One subsystem of Model Exported from COBRA Toolbox (turnbaughlab/2022_Elenta_metabolicReconstructions), a genome-scale metabolic model of an organism or community that the file does not name: 28 reactions and 33 genes.

reaction | equation | compartment | EC | gene rule | PMID
(R)-2,3-Dihydroxy-3-methylpentanoate:NADP+ oxidoreductase | (R)-2,3-Dihydroxy-3-methylpentanoate + NADP+ ⇌ (R)-3-Hydroxy-3-methyl-2-oxopentanoate + H+ + NADPH | cytoplasm | - | Eggerthella_lenta_ATCC25559.CDS.2491 or Eggerthella_lenta_ATCC25559.CDS.2491_CDS or Eggerthella_lenta_ATCC25559.CDS.2491 or Eggerthella_lenta_ATCC25559.CDS.2491_CDS | -
(S)-2-Aceto-2-hydroxybutanoate isomerase | (S)-2-Aceto-2-hydroxybutanoate ⇌ (R)-3-Hydroxy-3-methyl-2-oxopentanoate | cytoplasm | - | Eggerthella_lenta_ATCC25559.CDS.2491 or Eggerthella_lenta_ATCC25559.CDS.2491_CDS or Eggerthella_lenta_ATCC25559.CDS.2491_CDS or Eggerthella_lenta_ATCC25559.CDS.2491 | -
acyl-CoA dehydrogenase (Isobutiryl-CoA) | 2 isobutyryl-CoA(4-) + O2 → 2 2-Methylprop-2-enoyl-CoA + 2 H2O | cytoplasm | 1.3.99.2 | Eggerthella_lenta_ATCC25559.CDS.2474_CDS or Eggerthella_lenta_ATCC25559.CDS.2451_CDS or Eggerthella_lenta_ATCC25559.CDS.2451 or Eggerthella_lenta_ATCC25559.CDS.2474 | -
(2S)-alpha-Leucine 2,3-aminomutase | L-leucine ⇌ (3R)-beta-Leucine | cytoplasm | - | Eggerthella_lenta_ATCC25559.CDS.1208_CDS or Eggerthella_lenta_ATCC25559.CDS.1208 | -
dihydroxy-acid dehydratase (2,3-dihydroxy-3-methylbutanoate) | (R)-2,3-Dihydroxy-3-methylbutanoate → 3-methyl-2-oxobutanoate + H2O | cytoplasm | 4.2.1.9 | Eggerthella_lenta_ATCC25559.CDS.2494 or Eggerthella_lenta_ATCC25559.CDS.2494_CDS | -
3-methyl-2-oxobutanoate synthase | 3-Carboxy-3-hydroxy-4-methylpentanoate + CoA + H+ ⇌ 3-methyl-2-oxobutanoate + Acetyl-CoA + H2O | cytoplasm | - | Eggerthella_lenta_ATCC25559.CDS.2481_CDS or Eggerthella_lenta_ATCC25559.CDS.2481 | -
Valine Transaminase | 2-Oxoglutarate + L-valine ⇌ 3-methyl-2-oxobutanoate + L-glutamate | cytoplasm | 2.6.1.42, 2.6.1.6 | Eggerthella_lenta_ATCC25559.CDS.936_CDS or Eggerthella_lenta_ATCC25559.CDS.936 | -
Isoleucine Transaminase | 2-Oxoglutarate + L-isoleucine ⇌ 3-methyl-2-oxopentanoate + L-glutamate | cytoplasm | 2.6.1.42 | Eggerthella_lenta_ATCC25559.CDS.936_CDS or Eggerthella_lenta_ATCC25559.CDS.936 | -
2-oxoisovalerate dehydrogenase (acylating; 3-methyl-2-oxopentanoate) | 3-methyl-2-oxopentanoate + CoA + NAD+ → 2-methylbutanoyl-CoA(4-) + CO2 + NADH | cytoplasm | 1.2.1, 1.2.1.25 | - | -
(S)-2-methylbutanoyl-CoA:oxygen 2,3-oxidoreductase | 2 2-methylbutanoyl-CoA(4-) + O2 → 2 2-methylcrotonoyl-CoA(4-) + 2 H2O | cytoplasm | 1.3.99.2 | Eggerthella_lenta_ATCC25559.CDS.2451 or Eggerthella_lenta_ATCC25559.CDS.2451_CDS or Eggerthella_lenta_ATCC25559.CDS.2474 or Eggerthella_lenta_ATCC25559.CDS.2474_CDS | -
Leucine Transaminase | 2-Oxoglutarate + L-leucine ⇌ 4-methyl-2-oxopentanoate + L-glutamate | cytoplasm | 2.6.1.42, 2.6.1.6, 2.6.1.67 | Eggerthella_lenta_ATCC25559.CDS.936_CDS or Eggerthella_lenta_ATCC25559.CDS.936 | -
2-oxoisovalerate dehydrogenase (acylating; 4-methyl-2-oxopentaoate) | 4-methyl-2-oxopentanoate + CoA + NAD+ ⇌ CO2 + Isovaleryl-CoA + NADH | cytoplasm | 1.2.1, 1.2.1.25 | - | -
CITRAMALS | Acetyl-CoA + H2O + pyruvate → CoA + H+ + 2mmal | cytoplasm | - | 479437.5.399.peg | -
2MMALD | 2mmal ⇌ H2O + 2mmale | cytoplasm | - | WP_009607939.1 and WP_009306194.1 | -
2MMALD2 | H2O + 2mmale ⇌ D-erythro-3-Methylmalate | cytoplasm | - | WP_009607939.1 and WP_009306194.1 | -
(2R,3S)-3-methylmalate:NAD+ oxidoreductase | D-erythro-3-Methylmalate + NAD+ → 2-Oxobutanoate + CO2 + NADH | cytoplasm | - | Eggerthella_lenta_ATCC25559.CDS.1996_CDS or Eggerthella_lenta_ATCC25559.CDS.1996 | -
(S)-2-Aceto-2-hydroxybutanoate pyruvate-lyase (carboxylating) | 2-Oxobutanoate + Hydroxy ethyl Thiamin diphosphate ⇌ (S)-2-Aceto-2-hydroxybutanoate + Thiamine diphosphate | cytoplasm | - | (Eggerthella_lenta_ATCC25559.CDS.2492_CDS or Eggerthella_lenta_ATCC25559.CDS.2492) and (Eggerthella_lenta_ATCC25559.CDS.2493_CDS or Eggerthella_lenta_ATCC25559.CDS.2493) | -
pyruvatethiamin diphosphate acetaldehydetransferase | H+ + pyruvate + Thiamine diphosphate → CO2 + Hydroxy ethyl Thiamin diphosphate | cytoplasm | - | (Eggerthella_lenta_ATCC25559.CDS.2493_CDS or Eggerthella_lenta_ATCC25559.CDS.2493) and (Eggerthella_lenta_ATCC25559.CDS.2492 or Eggerthella_lenta_ATCC25559.CDS.2492_CDS) | -
2-Acetolactate pyruvate-lyase (carboxylating) | (S)-2-Acetolactate + Thiamine diphosphate ⇌ Hydroxy ethyl Thiamin diphosphate + pyruvate | cytoplasm | 2.2.1.6 | (Eggerthella_lenta_ATCC25559.CDS.2492 or Eggerthella_lenta_ATCC25559.CDS.2492_CDS) and (Eggerthella_lenta_ATCC25559.CDS.2493_CDS or Eggerthella_lenta_ATCC25559.CDS.2493) | -
Dihydroxy-acid dehydratase (2,3-dihydroxy-3-methylpentanoate) | (R)-2,3-Dihydroxy-3-methylpentanoate → 3-methyl-2-oxopentanoate + H2O | cytoplasm | 4.2.1.9 | Eggerthella_lenta_ATCC25559.CDS.2494 or Eggerthella_lenta_ATCC25559.CDS.2494_CDS | -
3-isopropylmalate dehydrogenase (EC 1.1.1.85) | 3-Carboxy-2-hydroxy-4-methylpentanoate + NAD+ ⇌ 3-Carboxy-4-methyl-2-oxopentanoate + H+ + NADH | cytoplasm | - | Eggerthella_lenta_ATCC25559.CDS.1996_CDS or Eggerthella_lenta_ATCC25559.CDS.1996 or Eggerthella_lenta_ATCC25559.CDS.1996 or Eggerthella_lenta_ATCC25559.CDS.1996_CDS | -
2-Oxo-4-methyl-3-carboxypentanoate decarboxylation | 3-Carboxy-4-methyl-2-oxopentanoate + H+ → 4-methyl-2-oxopentanoate + CO2 | cytoplasm | 1.1.1.85 | Eggerthella_lenta_ATCC25559.CDS.1996_CDS or Eggerthella_lenta_ATCC25559.CDS.1996 | -
3-isopropylmalate dehydratase | 3-Carboxy-2-hydroxy-4-methylpentanoate ⇌ 2-Isopropylmaleate + H2O | cytoplasm | 4.2.1.33 | Eggerthella_lenta_ATCC25559.CDS.1997 or Eggerthella_lenta_ATCC25559.CDS.1997_CDS or Eggerthella_lenta_ATCC25559.CDS.1998 or Eggerthella_lenta_ATCC25559.CDS.1998_CDS or ((Eggerthella_lenta_ATCC25559.CDS.1997_CDS or Eggerthella_lenta_ATCC25559.CDS.1997) and (Eggerthella_lenta_ATCC25559.CDS.1998_CDS or Eggerthella_lenta_ATCC25559.CDS.1998)) | -
2-isopropylmalate hydratase | 2-Isopropylmaleate + H2O ⇌ 3-Carboxy-3-hydroxy-4-methylpentanoate | cytoplasm | 4.2.1.33 | Eggerthella_lenta_ATCC25559.CDS.1997_CDS or Eggerthella_lenta_ATCC25559.CDS.1997 or Eggerthella_lenta_ATCC25559.CDS.1998 or Eggerthella_lenta_ATCC25559.CDS.1998_CDS or ((Eggerthella_lenta_ATCC25559.CDS.1998 or Eggerthella_lenta_ATCC25559.CDS.1998_CDS) and (Eggerthella_lenta_ATCC25559.CDS.1997 or Eggerthella_lenta_ATCC25559.CDS.1997_CDS)) | -
ketol-acid reductoisomerase (2,3-dihydroxy-3-methylbutanoate) | (R)-2,3-Dihydroxy-3-methylbutanoate + NADP+ ⇌ (S)-2-Acetolactate + H+ + NADPH | cytoplasm | 1.1.1.383, 1.1.1.86 | Eggerthella_lenta_ATCC25559.CDS.2491_CDS or Eggerthella_lenta_ATCC25559.CDS.2491 or Eggerthella_lenta_ATCC25559.CDS.2491 or Eggerthella_lenta_ATCC25559.CDS.2491_CDS | -
(S)-2-Acetolactate isomerase | (S)-2-Acetolactate ⇌ 2-Oxo-3-hydroxyisovalerate | cytoplasm | - | Eggerthella_lenta_ATCC25559.CDS.2491 or Eggerthella_lenta_ATCC25559.CDS.2491_CDS | -
ketol-acid reductoisomerase (2,3-dihydroxy-3-methylbutanoate) | (R)-2,3-Dihydroxy-3-methylbutanoate + NADP+ ⇌ 2-Oxo-3-hydroxyisovalerate + H+ + NADPH | cytoplasm | - | Eggerthella_lenta_ATCC25559.CDS.2491_CDS or Eggerthella_lenta_ATCC25559.CDS.2491 or Eggerthella_lenta_ATCC25559.CDS.2491 or Eggerthella_lenta_ATCC25559.CDS.2491_CDS | -
(2R,3S)-2-methylmalyl-CoA hydro-lyase (2-methylfumaryl-CoA-forming) | L-erythro-3-Methylmalyl-CoA ⇌ H2O + H+ + Mesaconyl-CoA | cytoplasm | - | Eggerthella_lenta_ATCC25559.CDS.2467_CDS or Eggerthella_lenta_ATCC25559.CDS.2437 or Eggerthella_lenta_ATCC25559.CDS.2255_CDS or Eggerthella_lenta_ATCC25559.CDS.2437_CDS or Eggerthella_lenta_ATCC25559.CDS.2467 or Eggerthella_lenta_ATCC25559.CDS.2255 | -

Genes: Eggerthella_lenta_ATCC25559.CDS.2491, Eggerthella_lenta_ATCC25559.CDS.2491_CDS, Eggerthella_lenta_ATCC25559.CDS.2481_CDS, Eggerthella_lenta_ATCC25559.CDS.2481, Eggerthella_lenta_ATCC25559.CDS.2492_CDS, Eggerthella_lenta_ATCC25559.CDS.2492, Eggerthella_lenta_ATCC25559.CDS.2493_CDS, Eggerthella_lenta_ATCC25559.CDS.2493, Eggerthella_lenta_ATCC25559.CDS.2451, Eggerthella_lenta_ATCC25559.CDS.2451_CDS, Eggerthella_lenta_ATCC25559.CDS.2474, Eggerthella_lenta_ATCC25559.CDS.2474_CDS, Eggerthella_lenta_ATCC25559.CDS.1208_CDS, Eggerthella_lenta_ATCC25559.CDS.1208, Eggerthella_lenta_ATCC25559.CDS.2494, Eggerthella_lenta_ATCC25559.CDS.2494_CDS, Eggerthella_lenta_ATCC25559.CDS.936_CDS, Eggerthella_lenta_ATCC25559.CDS.936, Eggerthella_lenta_ATCC25559.CDS.1996_CDS, Eggerthella_lenta_ATCC25559.CDS.1996, Eggerthella_lenta_ATCC25559.CDS.1997, Eggerthella_lenta_ATCC25559.CDS.1997_CDS, Eggerthella_lenta_ATCC25559.CDS.1998, Eggerthella_lenta_ATCC25559.CDS.1998_CDS, Eggerthella_lenta_ATCC25559.CDS.2467_CDS, Eggerthella_lenta_ATCC25559.CDS.2437, Eggerthella_lenta_ATCC25559.CDS.2255_CDS, Eggerthella_lenta_ATCC25559.CDS.2437_CDS, Eggerthella_lenta_ATCC25559.CDS.2467, Eggerthella_lenta_ATCC25559.CDS.2255, 479437.5.399.peg, WP_009607939.1, WP_009306194.1

Subsystem: Valine, leucine, and isoleucine metabolism